One carbon pool by folate in an organism or community that the file does not name
Subsystem of S30_minglc_871_04-11-2021 (andreas-wagner-uzh/community-assembly-2022), a genome-scale metabolic model of an organism or community that the file does not name. It holds 3 reactions.
The model file names no subsystems; reactions are grouped by the subsystem or pathway that their identifiers have in BiGG, VMH, KEGG or MetaCyc, so a group may be only a fragment of its pathway.

reaction | equation | compartment | EC | gene rule | PMID
5,6,7,8-Tetrahydrofolate:NAD+ oxidoreductase | 2 NADH + 2 H+ + Folate -> 2 NAD + Tetrahydrofolate | cytosol | - | - | -
5-Formyltetrahydrofolate:L-glutamate N-formiminotransferase | L-Glutamate + 5-Formyltetrahydrofolate -> Tetrahydrofolate + N-Formyl-L-glutamate | cytosol | - | - | -
dihydrofolate reductase | 2 NADPH + 2 H+ + Folate -> 2 NADP + Tetrahydrofolate | cytosol | - | - | -